Valine, leucine and isoleucine degradation in an organism or community that the file does not name
Subsystem of SRR9206208.asm1 (Gibbons-Lab/2021_microbiome_course_data), a genome-scale metabolic model of an organism or community that the file does not name. It holds 8 reactions and 8 genes.
The model file names no subsystems; reactions are grouped by the subsystem or pathway that their identifiers have in BiGG, VMH, KEGG or MetaCyc, so a group may be only a fragment of its pathway.

reaction | equation | compartment | EC | gene rule | PMID
ECOAH9ir: 2 Methylprop 2 enoyl CoA  2 Methylbut 2 enoyl CoA | Trans-2-Methylbut-2-enoyl-CoA + H2O -> (S)-3-Hydroxy-2-methylbutyryl-CoA | cytosol | 4.2.1.17 | k141_51_133 | -
HACD9: 3 hydroxyacyl CoA dehydrogenase  2 Methylacetoacetyl CoA | (S)-3-Hydroxy-2-methylbutyryl-CoA + Nicotinamide adenine dinucleotide <-> 2-Methyl-3-acetoacetyl-CoA + H+ + Nicotinamide adenine dinucleotide - reduced | cytosol | 1.1.1.178, 1.1.1.35 | k141_102_53 | -
MACCOAT: 2-Methylacetyl-CoA thiolase | 2-Methyl-3-acetoacetyl-CoA + Coenzyme A -> Acetyl-CoA + Propanoyl-CoA | cytosol | 2.3.1.16, 2.3.1.9 | - | -
MCCC: Methylcrotonoyl-CoA carboxylase | 3-Methylbut-2-enoyl-CoA + ATP + Bicarbonate -> 3-Methylglutaconyl-CoA + ADP + H+ + Phosphate | cytosol | 6.4.1.4 | k141_89_71 or (k141_89_71 and k141_89_73) | -
MGCH: Methylglutaconyl-CoA hydratase | 3-Methylglutaconyl-CoA + H2O <-> Hydroxymethylglutaryl CoA | cytosol | 4.2.1.18 | - | -
OIVD1r: 2-oxoisovalerate dehydrogenase (acylating; 4-methyl-2-oxopentaoate) | 4-Methyl-2-oxopentanoate + Coenzyme A + Nicotinamide adenine dinucleotide <-> CO2 + Isovaleryl-CoA + Nicotinamide adenine dinucleotide - reduced | cytosol | 1.2.1.25 | (k141_69_29 and k141_76_32) or (k141_76_32 and k141_76_33) or (k141_76_32 and k141_90_134) or (k141_69_29 and k141_76_32 and k141_76_33) or (k141_76_32 and k141_76_33 and k141_90_134) | -
OIVD2: 2-oxoisovalerate dehydrogenase (acylating; 3-methyl-2-oxobutanoate) | 3-Methyl-2-oxobutanoate + Coenzyme A + Nicotinamide adenine dinucleotide -> CO2 + Isobutyryl-CoA + Nicotinamide adenine dinucleotide - reduced | cytosol | 1.2.1.25 | (k141_69_29 and k141_76_32) or (k141_76_32 and k141_76_33) or (k141_76_32 and k141_90_134) or (k141_69_29 and k141_76_32 and k141_76_33) or (k141_76_32 and k141_76_33 and k141_90_134) | -
OIVD3: 2-oxoisovalerate dehydrogenase (acylating; 3-methyl-2-oxopentanoate) | (S)-3-Methyl-2-oxopentanoate + Coenzyme A + Nicotinamide adenine dinucleotide -> 2-Methylbutanoyl-CoA + CO2 + Nicotinamide adenine dinucleotide - reduced | cytosol | 1.2.1.25 | (k141_69_29 and k141_76_32) or (k141_76_32 and k141_76_33) or (k141_76_32 and k141_90_134) or (k141_69_29 and k141_76_32 and k141_76_33) or (k141_76_32 and k141_76_33 and k141_90_134) | -